# Methane metabolism - Wolbachia endosymbiont of Delia radicum
KEGG pathway wej00680
Organism: Wolbachia endosymbiont of Delia radicum (Prokaryotes > Bacteria > Alphaproteobacteria > Wolbachia)
The steps and any description are KEGG's general ones. This genome's genes are matched to them by orthology.
Class: Metabolism > Energy metabolism

Methane is metabolized principally by methanotrophs and methanogens in the global carbon cycle. Methanotrophs consume methane as the only source of carbon, while methanogens produce methane as a metabolic byproduct. Methylotrophs, which are microorganisms that can obtain energy for growth by oxidizing one-carbon compounds, such as methanol and methane, are situated between methanotrophs and methanogens. Methanogens can obtain energy for growth by converting a limited number of substrates to methane under anaerobic conditions. Three types of methanogenic pathways are known: CO2 to methane, methanol to methane, and acetate to methane. Methanogens use 2-mercaptoethanesulfonate (CoM; coenzyme M) as the terminal methyl carrier in methanogenesis and have four enzymes for CoM biosynthesis. Coenzyme B-Coenzyme M heterodisulfide reductase (Hdr), requiring for the final reaction steps of methanogenic pathway, is divided into two types: cytoplasmic HdrABC in most methanogens and membrane-bound HdrED in Methanosarcina species. In methanotrophs and methyltrophs methane is oxidized to form formaldehyde, which is at the diverging point for further oxidation to CO2 for energy source and assimilation for biosynthesis. There are three pathways that convert formaldehyde to C2 or C3 compounds: serine pathway, ribulose monophosphate pathway, and xylulose monophosphate pathway. The first two pathways are found in prokaryotes and the third is found in yeast. As a special case of methylotrophs, various amines can be used as carbon sources in trimethylamine metabolism.

## Reactions
Glycine => L-Serine. 5,10-Methylenetetrahydrofolate + Glycine + H2O <=> Tetrahydrofolate + L-Serine (R00945, EC 2.1.2.1). Catalysed by glycine hydroxymethyltransferase: L2227_05360.
2-Phospho-D-glycerate <=> Phosphoenolpyruvate. 2-Phospho-D-glycerate <=> Phosphoenolpyruvate + H2O (R00658, EC 4.2.1.11). Catalysed by enolase 1/2/3: eno (L2227_02290).
Oxaloacetate => (S)-Malate. (S)-Malate + NAD+ <=> Oxaloacetate + NADH + H+ (R00342, EC 1.1.1.37). Catalysed by malate dehydrogenase: mdh (L2227_05080).
(2R)-3-Sulfolactate => 3-Sulfopyruvate. (2R)-3-Sulfolactate + NAD+ <=> 3-Sulfopyruvate + NADH + H+ (R07136, EC 1.1.1.37). Catalysed by malate dehydrogenase: mdh.
Glycerone phosphate <=> D-Fructose 1,6-bisphosphate. D-Fructose 1,6-bisphosphate <=> Glycerone phosphate + D-Glyceraldehyde 3-phosphate (R01068, EC 4.1.2.13). Catalysed by fructose-bisphosphate aldolase, class I: L2227_04560.
D-Fructose 1,6-bisphosphate => D-Fructose 6-phosphate. D-Fructose 1,6-bisphosphate + H2O <=> D-Fructose 6-phosphate + Orthophosphate (R00762, EC 3.1.3.11). Catalysed by fructose-1,6-bisphosphatase II: glpX (L2227_00710).
L-Serine => 5,10-Methylenetetrahydromethanopterin. L-Serine + 5,6,7,8-Tetrahydromethanopterin <=> 5,10-Methylenetetrahydromethanopterin + Glycine + H2O (R09099, EC 2.1.2.1). Catalysed by glycine hydroxymethyltransferase: L2227_05360.
2-Phospho-D-glycerate <=> 3-Phospho-D-glycerate (R01518, EC 5.4.2.12). Catalysed by 2,3-bisphosphoglycerate-independent phosphoglycerate mutase: gpmI (L2227_00480).
